Glycolysis / Gluconeogenesis in Blattabacterium sp. (Blaberus giganteus)
Subsystem of Path2Models BMID000000142670, a genome-scale metabolic model of Blattabacterium sp. (Blaberus giganteus). It holds 19 reactions and 19 genes.
The model assigns no subsystems; reactions are grouped by the KEGG pathway of their KEGG reaction, so a group may be only a fragment of its pathway. Arrows are two-way because the pipeline did not curate directions.

1. D-fructose-1,6-bisphosphate D-glyceraldehyde-3-phosphate-lyase (glycerone-phosphate-forming) (MNXR2184_i), EC 4.1.2.13
   D-fructofuranose 1,6-bisphosphate(4-) <-> D-glyceraldehyde 3-phosphate + glycerone phosphate  (intracellular)
   Genes: BGIGA_160
   KEGG R01068, R01070

2. D-glyceraldehyde-3-phosphate:NAD+ oxidoreductase (phosphorylating) (MNXR2549_i), EC 1.2.1.12, 1.2.1.13, 1.2.1.59
   H(+) + NADH(2-) + 3-phosphonato-D-glyceroyl phosphate(4-) <-> D-glyceraldehyde 3-phosphate + NAD(+) + phosphate  (intracellular)
   Genes: BGIGA_583
   KEGG R01061

3. D-glyceraldehyde-3-phosphate aldose-ketose-isomerase (MNXR5115_i), EC 5.3.1.1
   glycerone phosphate <-> D-glyceraldehyde 3-phosphate  (intracellular)
   Genes: BGIGA_522
   KEGG R01015

4. D-glyceraldehyde-3-phosphate:NADP+ oxidoreductase (phosphorylating) (MNXR2550_i), EC 1.2.1.13, 1.2.1.59
   H(+) + 3-phosphonato-D-glyceroyl phosphate(4-) + NADPH <-> NADP(+) + D-glyceraldehyde 3-phosphate + phosphate  (intracellular)
   Genes: BGIGA_583
   KEGG R01063

5. enzyme N6-(dihydrolipoyl)lysine:NAD+ oxidoreductase (MNXR60456_i), EC 1.8.1.4
   H(+) + NADH(2-) + Enzyme N6-(lipoyl)lysine <-> dihydrolipoylprotein + NAD(+)  (intracellular)
   Genes: BGIGA_412 or BGIGA_479 or BGIGA_005 or BGIGA_044 or BGIGA_045 or BGIGA_190 or BGIGA_527 or BGIGA_528
   KEGG R07618

6. acetyl-CoA:enzyme N6-(dihydrolipoyl)lysine S-acetyltransferase (MNXR15075_i), EC 2.3.1.12
   dihydrolipoylprotein + acetyl-CoA(4-) <-> CoA + [Dihydrolipoyllysine-residue acetyltransferase] S-acetyldihydrolipoyllysine  (intracellular)
   Genes: BGIGA_528 or BGIGA_190 or BGIGA_412 or BGIGA_479 or BGIGA_527
   KEGG R02569

7. R03270 (MNXR59470_i), EC 1.2.4.1
   H(+) + [Dihydrolipoyllysine-residue acetyltransferase] S-acetyldihydrolipoyllysine + Thiamine diphosphate <-> 2-Hydroxyethyl-ThPP + Enzyme N6-(lipoyl)lysine  (intracellular)
   Genes: BGIGA_190 or BGIGA_527 or BGIGA_412 or BGIGA_479 or BGIGA_528
   KEGG R03270

8. pyruvate:thiamin diphosphate acetaldehydetransferase (decarboxylating) (MNXR59103_i), EC 1.2.4.1, 2.2.1.6, 4.1.1.1
   H(+) + H(+) + pyruvate + Thiamine diphosphate <-> CO(2) + 2-Hydroxyethyl-ThPP  (intracellular)
   Genes: BGIGA_190 or BGIGA_527 or BGIGA_083 or BGIGA_084 or BGIGA_412 or BGIGA_479 or BGIGA_528
   KEGG R00014

9. ATP:oxaloacetate carboxy-lyase (transphosphorylating;phosphoenolpyruvate-forming) (MNXR4383_i), EC 4.1.1.49
   CO(2) + ADP + phosphoenolpyruvate <-> ATP + oxaloacetate  (intracellular)
   Genes: BGIGA_549
   KEGG R00341

10. GTP:oxaloacetate carboxy-lyase (adding GTP;phosphoenolpyruvate-forming) (MNXR55831_i), EC 4.1.1.32
   H(+) + oxaloacetate + GTP <-> CO(2) + GDP(2-) + phosphoenolpyruvate  (intracellular)
   Genes: BGIGA_549
   KEGG R00431

11. pyruvate:ferredoxin 2-oxidoreductase (CoA-acetylating) (MNXR56605_i), EC 1.2.7.-, 1.2.7.1
   H(+) + CO(2) + reduced ferredoxin + acetyl-CoA(4-) <-> CoA + oxidized ferredoxin + pyruvate  (intracellular)
   Genes: BGIGA_190 or BGIGA_412 or BGIGA_479 or BGIGA_527 or BGIGA_528
   KEGG R01196

12. ATP:pyruvate 2-O-phosphotransferase (MNXR4545_i), EC 2.7.1.40
   pyruvate + ATP <-> H(+) + ADP + phosphoenolpyruvate  (intracellular)
   Genes: BGIGA_183
   KEGG R00200

13. 2-phospho-D-glycerate hydro-lyase (phosphoenolpyruvate-forming) (MNXR1898_i), EC 4.2.1.11
   H2O + phosphoenolpyruvate <-> 2-phospho-D-glycerate  (intracellular)
   Genes: BGIGA_363
   KEGG R00658

14. 2-Phospho-D-glycerate 2,3-phosphomutase (MNXR4195_i), EC 5.4.2.1, 5.4.2.4
   3-phospho-D-glycerate <-> 2-phospho-D-glycerate  (intracellular)
   Genes: BGIGA_396
   KEGG R01518

15. ITP:oxaloacetate carboxy-lyase (adding ITP; phosphoenolpyruvate-forming) (MNXR57656_i), EC 4.1.1.32, 4.1.1.49
   H(+) + CO(2) + phosphoenolpyruvate + IDP <-> ITP(3-) + oxaloacetate  (intracellular)
   Genes: BGIGA_549
   KEGG R00726

16. D-Fructose-1,6-bisphosphate 1-phosphohydrolase (MNXR39683_i), EC 3.1.3.11
   H2O + D-fructofuranose 1,6-bisphosphate(4-) <-> beta-D-fructofuranose 6-phosphate(2-) + phosphate  (intracellular)
   Genes: BGIGA_127
   KEGG R00762, R04780

17. ATP:D-fructose-6-phosphate 1-phosphotransferase (MNXR39694_i), EC 2.7.1.11
   H(+) + D-fructofuranose 1,6-bisphosphate(4-) + ADP <-> ATP + beta-D-fructofuranose 6-phosphate(2-)  (intracellular)
   Genes: BGIGA_127
   KEGG R00756, R04779

18. ADP:D-fructose-6-phosphate 1-phosphotransferase (MNXR39702_i), EC 2.7.1.146
   H(+) + AMP + D-fructofuranose 1,6-bisphosphate(4-) <-> ADP + beta-D-fructofuranose 6-phosphate(2-)  (intracellular)
   Genes: BGIGA_127
   KEGG R05805, R09084

19. ATP:3-phospho-D-glycerate 1-phosphotransferase (MNXR4189_i), EC 2.7.2.3
   3-phosphonato-D-glyceroyl phosphate(4-) + ADP <-> 3-phospho-D-glycerate + ATP  (intracellular)
   Genes: BGIGA_339
   KEGG R01512